Pathway: alpha-Linolenic acid metabolism - Burkholderia pseudomallei BPC006
KEGG pathway bpq00592
Organism: Burkholderia pseudomallei BPC006 (Prokaryotes > Bacteria > Betaproteobacteria > Burkholderia)
Genes are placed on KEGG's reference pathway by orthology. The organism may not use every step.
Only part of this genome's gene assignments is listed here.
Class: Metabolism > Lipid metabolism

Reactions:
3-Oxo-OPC8-CoA => OPC6-CoA. OPC6-CoA + Acetyl-CoA <=> CoA + 3-Oxo-OPC8-CoA (R07891, EC 2.3.1.16). Catalysed by acetyl-CoA acyltransferase: BPC006_I0684.
3-Oxo-OPC6-CoA => OPC4-CoA. OPC4-CoA + Acetyl-CoA <=> CoA + 3-Oxo-OPC6-CoA (R07895, EC 2.3.1.16). Catalysed by acetyl-CoA acyltransferase: BPC006_I0684.
3-Oxo-OPC4-CoA => (+)-7-Isojasmonic acid CoA. (+)-7-Isojasmonic acid CoA + Acetyl-CoA <=> CoA + 3-Oxo-OPC4-CoA (R07899, EC 2.3.1.16). Catalysed by acetyl-CoA acyltransferase: BPC006_I0684.
